One subsystem of Path2Models BMID000000141192, a genome-scale metabolic model of Lactobacillus casei (strain Zhang): 1 reaction and 1 gene.
The model assigns no subsystems; reactions are grouped by the KEGG pathway of their KEGG reaction, so a group may be only a fragment of its pathway. Arrows are two-way because the pipeline did not curate directions.

- H(+) + NADH(2-) + 4'-hydroxyacetophenone <=> 4-(1-hydroxyethyl)phenol + NAD(+) in the intracellular. R06891 (EC 1.1.1.-), encoded by LCAZH_2084. KEGG R06891.

Subsystem: Bisphenol degradation